One subsystem of EMBL GEMs Lactobacillus amylolyticus L6, a genome-scale metabolic model of Lactobacillus amylolyticus L6: 6 reactions and 6 genes.
The model file names no subsystems; reactions are grouped by the subsystem or pathway that their identifiers have in BiGG, VMH, KEGG or MetaCyc, so a group may be only a fragment of its pathway.

1. Aspartate-semialdehyde dehydrogenase, EC 1.2.1.11
   L-Aspartate 4-semialdehyde + Nicotinamide adenine dinucleotide phosphate + Phosphate <-> 4-Phospho-L-aspartate + H+ + Nicotinamide adenine dinucleotide phosphate - reduced  (cytosol)
   Genes: WP_080881913.1

2. Aspartate kinase, EC 2.7.2.4
   L-Aspartate + ATP <-> 4-Phospho-L-aspartate + ADP  (cytosol)
   Genes: WP_080881907.1

3. Diaminopimelate epimerase, EC 5.1.1.7
   LL-2,6-Diaminoheptanedioate <-> Meso-2,6-Diaminoheptanedioate  (cytosol)
   Genes: WP_080881906.1

4. Diaminopimelate decarboxylase, EC 4.1.1.20
   Meso-2,6-Diaminoheptanedioate + H+ -> CO2 + L-Lysine  (cytosol)
   Genes: WP_080881908.1

5. Dihydrodipicolinate synthase
   L-Aspartate 4-semialdehyde + Pyruvate -> 2,3-Dihydrodipicolinate + H+ + 2 H2O  (cytosol)
   Genes: WP_080881910.1

6. Dihydrodipicolinate reductase (NADPH), EC 1.3.1.26
   2,3-Dihydrodipicolinate + H+ + Nicotinamide adenine dinucleotide phosphate - reduced -> Nicotinamide adenine dinucleotide phosphate + 2,3,4,5-Tetrahydrodipicolinate  (cytosol)
   Genes: WP_080881911.1

Genes: WP_080881913.1, WP_080881907.1, WP_080881908.1, WP_080881906.1, WP_080881911.1, WP_080881910.1

Subsystem: Threonine and Lysine Metabolism